One subsystem of AGORA2 Escherichia coli KTE228, a genome-scale metabolic model of Escherichia coli KTE228, version 2.01: 24 reactions and 32 genes.

- cellobiose + H2O -> 2 D-glucose in the cytosol. 1,4-beta-D-Glucan glucohydrolase (EC 3.2.1.21), encoded by WP_000871518.1.
- H2O + alpha-Methyl-D-glucoside <-> D-glucose + methanol in the cytosol. beta-glucosidase (methyl-alpha-D-glucoside) (EC 3.2.1.21), encoded by WP_000871518.1.
- H2O + beta-Methylglucoside <-> D-glucose + methanol in the cytosol. beta-glucosidase (EC 3.2.1.21), encoded by WP_000871518.1.
- 2 Sucrose <-> 1F-beta-D-Fructosylsucrose + D-glucose in the cytosol. Sucrose:sucrose 1F-beta-D-fructosyltransferase, encoded by A17U_RS01275 or WP_001305916.1.
- ATP + cellobiose -> 6-Phospho-beta-D-glucosyl-(1,4)-D-glucose + ADP + H+ in the cytosol. beta-glucoside kinase, cellobiose kinase, encoded by WP_001116587.1 or A17U_RS00515.
- ADP alpha-D-glucoside(2-) -> ADP + Glycogen + H+ in the cytosol. glycogen synthase (ADPGlc) (EC 2.4.1.21), encoded by A17U_RS11235.
- Glycogen + phosphate -> D-Glucose 1-phosphate in the cytosol. glycogen phosphorylase, encoded by (WP_000081886.1 or A17U_RS11320) or (A17U_RS11240 or WP_001547030.1).
- 3-Phospho-D-glyceroyl phosphate + D-Glucose 1-phosphate <-> 3-Phospho-D-glycerate + Alpha-D-Glucose 1,6-bisphosphate in the cytosol. 3 phospho D glyceroyl phosphate alpha D glucose 1 phosphate 6 phosphotransferase, encoded by A17U_RS08615.
- maltopentaose + phosphate <-> D-Glucose 1-phosphate + Maltotetraose in the cytosol. Maltodextrin phosphorylase (maltopentaose) (EC 2.4.1.1), encoded by WP_000081886.1 or A17U_RS11320.
- Maltohexaose + phosphate <-> D-Glucose 1-phosphate + maltopentaose in the cytosol. Maltodextrin phosphorylase (maltohexaose) (EC 2.4.1.1), encoded by WP_000081886.1 or A17U_RS11320.
- maltoheptaose + phosphate <-> D-Glucose 1-phosphate + Maltohexaose in the cytosol. Maltodextrin phosphorylase (maltoheptaose) (EC 2.4.1.1), encoded by A17U_RS11320 or WP_000081886.1.
- Maltose + Maltohexaose -> D-glucose + maltoheptaose in the cytosol. Amylomaltase (maltohexaose) (EC 2.4.1.25), encoded by A17U_RS11325.
- Maltose + maltopentaose -> D-glucose + Maltohexaose in the cytosol. Amylomaltase (maltopentaose) (EC 2.4.1.25), encoded by A17U_RS11325.
- Maltose + Maltotetraose -> D-glucose + maltopentaose in the cytosol. Amylomaltase (maltotetraose) (EC 2.4.1.25), encoded by A17U_RS11325.
- H2O + Maltose 6-phosphate -> D-Glucose 6-phosphate + D-glucose in the cytosol. maltose-6-phosphate hydrolase (EC 3.2.1.122), encoded by A17U_RS09720.
- D-Glucose 6-phosphate + UDPglucose -> H+ + alpha,alpha-Trehalose 6-phosphate + UDP in the cytosol. alpha,alpha-trehalose-phosphate synthase (UDP-forming) (EC 2.4.1.15), encoded by A17U_RS19290.
- H2O + alpha,alpha-Trehalose 6-phosphate -> D-Glucose 6-phosphate + D-glucose in the cytosol. trehalose-6-phosphate hydrolase (EC 3.2.1.93), encoded by A17U_RS07015.
- H2O + alpha,alpha-Trehalose 6-phosphate -> phosphate + Trehalose in the cytosol. trehalose-phosphatase (EC 3.1.3.12), encoded by A17U_RS19285.
- Trehalose <-> Maltose in the cytosol. maltose trehalose isomerase (EC 5.4.99.16), encoded by A17U_RS13905 or WP_000073260.1.
- Maltose + maltotriose -> D-glucose + Maltotetraose in the cytosol. Amylomaltase (maltotriose) (EC 2.4.1.25), encoded by A17U_RS11325.
- H2O + Maltose -> 2 D-glucose in the cytosol. Alpha-Glucosidase (EC 3.2.1.20), encoded by (A17U_RS01865 or WP_000854251.1 or WP_000695439.1 or WP_000380857.1) or A17U_RS04145.
- Acetyl-CoA + Maltose <-> Acetyl-maltose + CoA in the cytosol. maltose O-acetyltransferase (EC 2.3.1.79), encoded by A17U_RS03860 or WP_000102559.1.
- H2O + Trehalose -> 2 D-glucose in the cytosol. Alpha, Alpha-Trehalase (EC 3.2.1.28), encoded by (WP_000934216.1 or A17U_RS22620 or WP_000841738.1) or A17U_RS10625 or (WP_000945937.1 or A17U_RS20675).
- H2O + UDPglucose -> D-Glucose 1-phosphate + 2 H+ + UMP in the cytosol. UDPglucose Pyrophosphohydrolase (EC 3.6.1.45, 3.6.1.8, 3.6.1.9), encoded by A17U_RS03755.

Subsystem: Starch and sucrose metabolism